One subsystem of Path2Models BMID000000140354, a genome-scale metabolic model of Streptomyces cattleya (strain ATCC 35852 / DSM 46488 / JCM 4925 / NBRC 14057 / NRRL 8057): 3 reactions and 10 genes.
The model assigns no subsystems; reactions are grouped by the KEGG pathway of their KEGG reaction, so a group may be only a fragment of its pathway. Arrows are two-way because the pipeline did not curate directions.

1. retinol:NAD+ oxidoreductase, EC 1.1.1.1, 1.1.1.105
   H(+) + NADH(2-) + retinal <-> all-trans-retinol + NAD(+)  (intracellular)
   Genes: SCAT_0915 or SCAT_1392 or SCAT_2371 or SCAT_5529

2. retinol: NADP+ oxidoreductase, EC 1.1.1.-, 1.1.1.105, 1.1.1.300
   H(+) + retinal + NADPH <-> all-trans-retinol + NADP(+)  (intracellular)
   Genes: SCAT_0915 or SCAT_1392 or SCAT_2371 or SCAT_5529 or MetaCyc_GJCM_1556_MONOMER

3. retinyl-palmitate palmitohydrolase, EC 3.1.1.-, 3.1.1.1, 3.1.1.13, 3.1.1.21, 3.1.1.3, 3.1.1.64
   H2O + all-trans-retinyl palmitate <-> H(+) + palmitate + all-trans-retinol  (intracellular)
   Genes: MetaCyc_GJCM_5998_MONOMER or MetaCyc_GJCM_6083_MONOMER or MetaCyc_GJCM_6115_MONOMER or MetaCyc_GJCM_6382_MONOMER or MetaCyc_GJCM_7073_MONOMER

Genes: SCAT_0915, SCAT_1392, SCAT_2371, SCAT_5529, MetaCyc_GJCM_1556_MONOMER, MetaCyc_GJCM_5998_MONOMER, MetaCyc_GJCM_6083_MONOMER, MetaCyc_GJCM_6115_MONOMER, MetaCyc_GJCM_6382_MONOMER, MetaCyc_GJCM_7073_MONOMER

Subsystem: Retinol metabolism